A KEGG organism pathway
Organism: Bacillus subtilis subsp. spizizenii W23 (Prokaryotes > Bacteria > Bacilli > Bacillus) (part 1 of 2)
The steps and any description are KEGG's general ones. This genome's genes are matched to them by orthology.

[Reaction sequence 1]
1. GTP => 2,5-Diamino-6-(5-phospho-D-ribosylamino)pyrimidin-4(3H)-one. GTP + 4 H2O <=> Formate + 2,5-Diamino-6-(5-phospho-D-ribosylamino)pyrimidin-4(3H)-one + 2 Orthophosphate (R00425, EC 3.5.4.25). Catalysed by 3,4-dihydroxy 2-butanone 4-phosphate synthase / GTP cyclohydrolase II: ribA (BSUW23_11425).
2. 2,5-Diamino-6-(5-phospho-D-ribosylamino)pyrimidin-4(3H)-one => 5-Amino-6-(5'-phosphoribosylamino)uracil. 2,5-Diamino-6-(5-phospho-D-ribosylamino)pyrimidin-4(3H)-one + H2O <=> 5-Amino-6-(5'-phosphoribosylamino)uracil + Ammonia (R03459, EC 3.5.4.26). Catalysed by diaminohydroxyphosphoribosylaminopyrimidine deaminase / 5-amino-6-(5-phosphoribosylamino)uracil reductase: ribD (BSUW23_11435).
3. 5-Amino-6-(5'-phosphoribosylamino)uracil => 5-Amino-6-(5'-phospho-D-ribitylamino)uracil. 5-Amino-6-(5'-phospho-D-ribitylamino)uracil + NADP+ <=> 5-Amino-6-(5'-phosphoribosylamino)uracil + NADPH + H+ (R03458, EC 1.1.1.193). Catalysed by diaminohydroxyphosphoribosylaminopyrimidine deaminase / 5-amino-6-(5-phosphoribosylamino)uracil reductase: ribD.
4. 5-Amino-6-(5'-phospho-D-ribitylamino)uracil => 5-Amino-6-(1-D-ribitylamino)uracil. 5-Amino-6-(5'-phospho-D-ribitylamino)uracil + H2O <=> 5-Amino-6-(1-D-ribitylamino)uracil + Orthophosphate (R07280, EC 3.1.3.104). Catalysed by 5-amino-6-(5-phospho-D-ribitylamino)uracil phosphatase: ycsE (BSUW23_02095), yitU (BSUW23_05625), ywtE (BSUW23_17620).
5. New starting compound: D-Ribulose 5-phosphate => L-3,4-Dihydroxybutan-2-one 4-phosphate. D-Ribulose 5-phosphate <=> L-3,4-Dihydroxybutan-2-one 4-phosphate + Formate (R07281, EC 4.1.99.12). Catalysed by 3,4-dihydroxy 2-butanone 4-phosphate synthase / GTP cyclohydrolase II: ribA.
6. 5-Amino-6-(1-D-ribitylamino)uracil + L-3,4-Dihydroxybutan-2-one 4-phosphate => 6,7-Dimethyl-8-(D-ribityl)lumazine. 5-Amino-6-(1-D-ribitylamino)uracil + L-3,4-Dihydroxybutan-2-one 4-phosphate <=> 6,7-Dimethyl-8-(D-ribityl)lumazine + 2 H2O + Orthophosphate (R04457, EC 2.5.1.78). Catalysed by 6,7-dimethyl-8-ribityllumazine synthase: ribH (BSUW23_11420).
7. 6,7-Dimethyl-8-(D-ribityl)lumazine => Riboflavin. 2 6,7-Dimethyl-8-(D-ribityl)lumazine <=> Riboflavin + 5-Amino-6-(1-D-ribitylamino)uracil (R00066, EC 2.5.1.9). Catalysed by riboflavin synthase: ribE (BSUW23_11430).
8. Riboflavin => FMN. ATP + Riboflavin <=> ADP + FMN (R00549, EC 2.7.1.26). Catalysed by riboflavin kinase / FMN adenylyltransferase: ribC (BSUW23_08585).
9. FMN => FAD. ATP + FMN <=> Diphosphate + FAD (R00161, EC 2.7.7.2). Catalysed by riboflavin kinase / FMN adenylyltransferase: ribC.

[Reaction sequence 2]
1. Chorismate <=> Isochorismate (R01717, EC 5.4.4.2). Catalysed by menaquinone-specific isochorismate synthase: menF (BSUW23_14965).
2. Isochorismate => 2-Succinyl-5-enolpyruvyl-6-hydroxy-3-cyclohexene-1-carboxylate. Isochorismate + 2-Oxoglutarate <=> 2-Succinyl-5-enolpyruvyl-6-hydroxy-3-cyclohexene-1-carboxylate + CO2 (R08165, EC 2.2.1.9). Catalysed by 2-succinyl-5-enolpyruvyl-6-hydroxy-3-cyclohexene-1-carboxylate synthase: menD (BSUW23_14960).
3. 2-Succinyl-5-enolpyruvyl-6-hydroxy-3-cyclohexene-1-carboxylate => (1R,6R)-6-Hydroxy-2-succinylcyclohexa-2,4-diene-1-carboxylate. 2-Succinyl-5-enolpyruvyl-6-hydroxy-3-cyclohexene-1-carboxylate <=> (1R,6R)-6-Hydroxy-2-succinylcyclohexa-2,4-diene-1-carboxylate + Pyruvate (R08166, EC 4.2.99.20). Catalysed by 2-succinyl-6-hydroxy-2,4-cyclohexadiene-1-carboxylate synthase: ytxM (BSUW23_14955).
4. (1R,6R)-6-Hydroxy-2-succinylcyclohexa-2,4-diene-1-carboxylate => 2-Succinylbenzoate. 2-Succinylbenzoate + H2O <=> (1R,6R)-6-Hydroxy-2-succinylcyclohexa-2,4-diene-1-carboxylate (R04031, EC 4.2.1.113). Catalysed by o-succinylbenzoate synthase: menC (BSUW23_14940).
5. 2-Succinylbenzoate => 2-Succinylbenzoyl-CoA. ATP + 2-Succinylbenzoate + CoA <=> AMP + Diphosphate + 2-Succinylbenzoyl-CoA (R04030, EC 6.2.1.26). Catalysed by o-succinylbenzoate---CoA ligase: menE (BSUW23_14945).
6. 2-Succinylbenzoyl-CoA => 1,4-Dihydroxy-2-naphthoyl-CoA. 2-Succinylbenzoyl-CoA <=> 1,4-Dihydroxy-2-naphthoyl-CoA + H2O (R07263, EC 4.1.3.36). Catalysed by naphthoate synthase: menB (BSUW23_14950).
7. 1,4-Dihydroxy-2-naphthoyl-CoA => 1,4-Dihydroxy-2-naphthoate. 1,4-Dihydroxy-2-naphthoyl-CoA + H2O <=> 1,4-Dihydroxy-2-naphthoate + CoA (R07262, EC 3.1.2.28). Catalysed by 1,4-dihydroxy-2-naphthoyl-CoA hydrolase: yuxO (BSUW23_15400).
8. 1,4-Dihydroxy-2-naphthoate + all-trans-Polyprenyl diphosphate => Demethylmenaquinol. all-trans-Polyprenyl diphosphate + 1,4-Dihydroxy-2-naphthoate <=> Demethylmenaquinol + Diphosphate + CO2 (R10757, EC 2.5.1.74). Catalysed by 1,4-dihydroxy-2-naphthoate polyprenyltransferase: menA (BSUW23_19075).
9. Demethylmenaquinol => Menaquinol. Demethylmenaquinol + S-Adenosyl-L-methionine <=> Menaquinol + S-Adenosyl-L-homocysteine (R09736, EC 2.1.1.163). Catalysed by demethylmenaquinone methyltransferase / 2-methoxy-6-polyprenyl-1,4-benzoquinol methylase: menH (BSUW23_11160).

[Reaction sequence 3]
1. L-Glutamyl-tRNA(Glu) => (S)-4-Amino-5-oxopentanoate. L-Glutamyl-tRNA(Glu) + NADPH + H+ <=> (S)-4-Amino-5-oxopentanoate + tRNA(Glu) + NADP+ (R04109, EC 1.2.1.70). Catalysed by glutamyl-tRNA reductase: hemA (BSUW23_13655).
2. (S)-4-Amino-5-oxopentanoate => 5-Aminolevulinate. 5-Aminolevulinate <=> (S)-4-Amino-5-oxopentanoate (R02272, EC 5.4.3.8). Catalysed by glutamate-1-semialdehyde 2,1-aminomutase: gsaB (BSUW23_04385), hemL (BSUW23_13630).
3. 5-Aminolevulinate => Porphobilinogen. 2 5-Aminolevulinate <=> Porphobilinogen + 2 H2O (R00036, EC 4.2.1.24). Catalysed by porphobilinogen synthase: hemB (BSUW23_13635).
4. Porphobilinogen => Hydroxymethylbilane. 4 Porphobilinogen + H2O <=> Hydroxymethylbilane + 4 Ammonia (R00084, EC 2.5.1.61). Catalysed by hydroxymethylbilane synthase: hemC (BSUW23_13645).
5. Hydroxymethylbilane => Uroporphyrinogen III. Hydroxymethylbilane <=> Uroporphyrinogen III + H2O (R03165, EC 4.2.1.75). Catalysed by uroporphyrinogen-III synthase: yjjA (BSUW23_06225), hemD (BSUW23_13640); uroporphyrinogen III methyltransferase / synthase: nasF (BSUW23_01675).
6. Uroporphyrinogen III => Coproporphyrinogen III. Uroporphyrinogen III <=> Coproporphyrinogen III + 4 CO2 (R03197, EC 4.1.1.37). Catalysed by uroporphyrinogen decarboxylase: hemE (BSUW23_05120).
7. Coproporphyrinogen III => Coproporphyrin III. Coproporphyrinogen III + 3 Oxygen <=> Coproporphyrin III + 3 Hydrogen peroxide (R04178, EC 1.3.3.15). Catalysed by protoporphyrinogen/coproporphyrinogen III oxidase: hemY (BSUW23_05130).
8. Coproporphyrin III => Fe-coproporphyrin III. Fe-coproporphyrin III + 2 H+ <=> Coproporphyrin III + Fe2+ (R11329, EC 4.99.1.9). Catalysed by protoporphyrin/coproporphyrin ferrochelatase: hemH (BSUW23_05125).
9. Fe-coproporphyrin III => Heme. Fe-coproporphyrin III + 2 Hydrogen peroxide <=> Heme + 2 CO2 + 4 H2O (R11522, EC 1.3.98.5). Catalysed by hydrogen peroxide-dependent heme synthase: ywfI (BSUW23_18605).

[Reaction sequence 4]
1. Sulfur-carrier protein => Adenylyl-[sulfur-carrier protein]. Sulfur-carrier protein + ATP <=> Adenylyl-[sulfur-carrier protein] + Diphosphate (R07459, EC 2.7.7.73). Catalysed by sulfur carrier protein ThiS adenylyltransferase: thiF (BSUW23_05915).
2. Adenylyl-[sulfur-carrier protein] => Thiocarboxy-[sulfur-carrier protein]. [Enzyme]-S-sulfanylcysteine + Adenylyl-[sulfur-carrier protein] + Reduced acceptor <=> AMP + Thiocarboxy-[sulfur-carrier protein] + [Enzyme]-cysteine + Acceptor (R07461, EC 2.8.1.4). Catalysed by tRNA uracil 4-sulfurtransferase: thiI (BSUW23_14330).
3. New starting compound: Glycine => Iminoglycine. Glycine + Oxygen <=> Iminoglycine + Hydrogen peroxide (R07463, EC 1.4.3.19). Catalysed by glycine oxidase: thiO (BSUW23_05900).
4. 1-Deoxy-D-xylulose 5-phosphate + Iminoglycine + Thiocarboxy-[sulfur-carrier protein] => 2-[(2R,5Z)-2-Carboxy-4-methylthiazol-5(2H)-ylidene]ethyl phosphate. 1-Deoxy-D-xylulose 5-phosphate + Iminoglycine + Thiocarboxy-[sulfur-carrier protein] <=> 2-[(2R,5Z)-2-Carboxy-4-methylthiazol-5(2H)-ylidene]ethyl phosphate + Sulfur-carrier protein + 2 H2O (R10247, EC 2.8.1.10). Catalysed by thiazole synthase: thiG (BSUW23_05910).
5. 2-[(2R,5Z)-2-Carboxy-4-methylthiazol-5(2H)-ylidene]ethyl phosphate <=> 2-(2-Carboxy-4-methylthiazol-5-yl)ethyl phosphate (R09977, EC 5.3.99.10). Catalysed by thiazole tautomerase (transcriptional regulator TenI): tenI (BSUW23_05895).
6. New starting compound: Aminoimidazole ribotide => 4-Amino-2-methyl-5-(phosphooxymethyl)pyrimidine. Aminoimidazole ribotide + S-Adenosyl-L-methionine <=> 4-Amino-2-methyl-5-(phosphooxymethyl)pyrimidine + 5'-Deoxyadenosine + L-Methionine + Formate + CO (R03472, EC 4.1.99.17). Catalysed by phosphomethylpyrimidine synthase: thiC (BSUW23_04435).
7. 4-Amino-2-methyl-5-(phosphooxymethyl)pyrimidine => 4-Amino-5-hydroxymethyl-2-methylpyrimidine diphosphate. ATP + 4-Amino-2-methyl-5-(phosphooxymethyl)pyrimidine <=> ADP + 4-Amino-5-hydroxymethyl-2-methylpyrimidine diphosphate (R04509, EC 2.7.4.7). Catalysed by hydroxymethylpyrimidine/phosphomethylpyrimidine kinase: thiD (BSUW23_05920).
8. 4-Amino-5-hydroxymethyl-2-methylpyrimidine diphosphate + 2-(2-Carboxy-4-methylthiazol-5-yl)ethyl phosphate => Thiamin monophosphate. 4-Amino-5-hydroxymethyl-2-methylpyrimidine diphosphate + 2-(2-Carboxy-4-methylthiazol-5-yl)ethyl phosphate <=> Thiamin monophosphate + Diphosphate + CO2 (R10712, EC 2.5.1.3). Catalysed by thiamine-phosphate pyrophosphorylase: thiE (BSUW23_18935).
9. Thiamin monophosphate => Thiamin diphosphate. ATP + Thiamin monophosphate <=> ADP + Thiamin diphosphate (R00617, EC 2.7.4.16). Catalysed by thiamine-monophosphate kinase: thiL (BSUW23_03020).

[Reaction sequence 5]
1. L-Glutamyl-tRNA(Glu) => (S)-4-Amino-5-oxopentanoate. Reaction R04109 (hemA), as in step 1 of reaction sequence 3.
2. (S)-4-Amino-5-oxopentanoate => 5-Aminolevulinate. Reaction R02272 (gsaB, hemL), as in step 2 of reaction sequence 3.
3. 5-Aminolevulinate => Porphobilinogen. Reaction R00036 (hemB), as in step 3 of reaction sequence 3.
4. Porphobilinogen => Hydroxymethylbilane. Reaction R00084 (hemC), as in step 4 of reaction sequence 3.
5. Hydroxymethylbilane => Uroporphyrinogen III. Reaction R03165 (yjjA, hemD, nasF), as in step 5 of reaction sequence 3.
6. Uroporphyrinogen III => Precorrin 2. 2 S-Adenosyl-L-methionine + Uroporphyrinogen III <=> 2 S-Adenosyl-L-homocysteine + Precorrin 2 (R03194, EC 2.1.1.107). Catalysed by uroporphyrin-III C-methyltransferase: sumT (BSUW23_08035); uroporphyrinogen III methyltransferase / synthase: nasF.
7. Precorrin 2 => Sirohydrochlorin. Precorrin 2 + NAD+ <=> Sirohydrochlorin + NADH + H+ (R03947, EC 1.3.1.76). Catalysed by precorrin-2 dehydrogenase: sirC (BSUW23_08045).
8. Sirohydrochlorin => Siroheme. Siroheme + 2 H+ <=> Fe2+ + Sirohydrochlorin (R02864, EC 4.99.1.4). Catalysed by sirohydrochlorin ferrochelatase: sirB (BSUW23_08040).

[Reaction sequence 6 (genes listed for only part of it)]
1. GTP => Formamidopyrimidine nucleoside triphosphate. GTP + H2O <=> Formamidopyrimidine nucleoside triphosphate (R00428, EC 3.5.4.16). Catalysed by GTP cyclohydrolase IA: folE (BSUW23_11175); GTP cyclohydrolase IB: folEB (BSUW23_01705).
2. Formamidopyrimidine nucleoside triphosphate => 2,5-Diaminopyrimidine nucleoside triphosphate. Formamidopyrimidine nucleoside triphosphate + H2O <=> 2,5-Diaminopyrimidine nucleoside triphosphate + Formate (R05046, EC 3.5.4.16). Catalysed by GTP cyclohydrolase IA: folE; GTP cyclohydrolase IB: folEB.
3. 2,5-Diaminopyrimidine nucleoside triphosphate <=> 2,5-Diamino-6-(5'-triphosphoryl-3',4'-trihydroxy-2'-oxopentyl)-amino-4-oxopyrimidine (R05048, EC 3.5.4.16). Catalysed by GTP cyclohydrolase IA: folE; GTP cyclohydrolase IB: folEB.
4. 2,5-Diamino-6-(5'-triphosphoryl-3',4'-trihydroxy-2'-oxopentyl)-amino-4-oxopyrimidine => 7,8-Dihydroneopterin 3'-triphosphate. 7,8-Dihydroneopterin 3'-triphosphate + H2O <=> 2,5-Diamino-6-(5'-triphosphoryl-3',4'-trihydroxy-2'-oxopentyl)-amino-4-oxopyrimidine (R04639, EC 3.5.4.16). Catalysed by GTP cyclohydrolase IA: folE; GTP cyclohydrolase IB: folEB.
5. 7,8-Dihydroneopterin 3'-triphosphate => Dihydroneopterin phosphate. Reaction R04638. No gene is listed for this step.
6. Dihydroneopterin phosphate => 7,8-Dihydroneopterin. Reaction R04621. No gene is listed for this step.
- Alternative to steps 5-6: 7,8-Dihydroneopterin 3'-triphosphate => 7,8-Dihydroneopterin. 7,8-Dihydroneopterin 3'-triphosphate + 3 H2O <=> 7,8-Dihydroneopterin + 3 Orthophosphate (R04620, EC 3.1.3.1). Catalysed by alkaline phosphatase: phoB (BSUW23_02945), phoA (BSUW23_04750); alkaline phosphatase D: phoD (BSUW23_01345).
7. 7,8-Dihydroneopterin => 6-(Hydroxymethyl)-7,8-dihydropterin. 7,8-Dihydroneopterin <=> Glycolaldehyde + 6-(Hydroxymethyl)-7,8-dihydropterin (R03504, EC 4.1.2.25). Catalysed by 7,8-dihydroneopterin aldolase/epimerase/oxygenase: folB (BSUW23_00400).
8. 6-(Hydroxymethyl)-7,8-dihydropterin => 6-Hydroxymethyl-7,8-dihydropterin diphosphate. ATP + 6-(Hydroxymethyl)-7,8-dihydropterin <=> AMP + 6-Hydroxymethyl-7,8-dihydropterin diphosphate (R03503, EC 2.7.6.3). Catalysed by 2-amino-4-hydroxy-6-hydroxymethyldihydropteridine diphosphokinase: folK (BSUW23_00405).
9. From the product of step 7: 6-(Hydroxymethyl)-7,8-dihydropterin => Dihydropteroate. 6-(Hydroxymethyl)-7,8-dihydropterin + 4-Aminobenzoate <=> Dihydropteroate + H2O (R03066, EC 2.5.1.15). Catalysed by dihydropteroate synthase: sul (BSUW23_00395).
10. From the product of step 8: 6-Hydroxymethyl-7,8-dihydropterin diphosphate => Dihydropteroate. 6-Hydroxymethyl-7,8-dihydropterin diphosphate + 4-Aminobenzoate <=> Diphosphate + Dihydropteroate (R03067, EC 2.5.1.15). Catalysed by dihydropteroate synthase: sul.
11. Dihydropteroate => Dihydrofolate. ATP + Dihydropteroate + L-Glutamate <=> ADP + Orthophosphate + Dihydrofolate (R02237, EC 6.3.2.12, 6.3.2.17). Catalysed by dihydrofolate synthase / folylpolyglutamate synthase: folC (BSUW23_13600).
12. Dihydrofolate <=> Tetrahydrofolate. Tetrahydrofolate + NAD+ <=> Dihydrofolate + NADH + H+ (R00936, EC 1.5.1.3). Catalysed by dihydrofolate reductase: dfrA (BSUW23_10670). Alternatively: Tetrahydrofolate + NADP+ <=> Dihydrofolate + NADPH + H+ (R00939, EC 1.5.1.3). Catalysed by dihydrofolate reductase: dfrA.

[Reaction sequence 7]
1. UMP <=> UDP. ATP + UMP <=> ADP + UDP (R00158, EC 2.7.4.22). Catalysed by uridylate kinase: pyrH (BSUW23_08505).
2. UDP <=> UTP. ATP + UDP <=> ADP + UTP (R00156, EC 2.7.4.6). Catalysed by nucleoside-diphosphate kinase: ndk (BSUW23_11150).
3. UTP => CTP. ATP + UTP + Ammonia <=> ADP + Orthophosphate + CTP (R00571, EC 6.3.4.2). Catalysed by CTP synthase: pyrG (BSUW23_18350). Alternatively: ATP + UTP + L-Glutamine + H2O <=> ADP + Orthophosphate + CTP + L-Glutamate (R00573, EC 6.3.4.2). Catalysed by CTP synthase: pyrG.
4. CTP <=> CDP. ATP + CDP <=> ADP + CTP (R00570, EC 2.7.4.6). Catalysed by nucleoside-diphosphate kinase: ndk.

[Reaction sequence 8]
1. L-Aspartate => Iminoaspartate. L-Aspartate + Oxygen <=> Iminoaspartate + Hydrogen peroxide (R00481, EC 1.4.3.16). Catalysed by L-aspartate oxidase: nadB (BSUW23_13495).
2. Iminoaspartate => Quinolinate. Quinolinate + 2 H2O + Orthophosphate <=> Iminoaspartate + Glycerone phosphate (R04292, EC 2.5.1.72). Catalysed by quinolinate synthase: nadA (BSUW23_13485).
3. Quinolinate => Nicotinate D-ribonucleotide. Nicotinate D-ribonucleotide + Diphosphate + CO2 <=> Quinolinate + 5-Phospho-alpha-D-ribose 1-diphosphate (R03348, EC 2.4.2.19). Catalysed by nicotinate-nucleotide pyrophosphorylase (carboxylating): nadC (BSUW23_13490).
4. Nicotinate D-ribonucleotide => Deamino-NAD+. ATP + Nicotinate D-ribonucleotide <=> Diphosphate + Deamino-NAD+ (R03005, EC 2.7.7.18). Catalysed by nicotinate-nucleotide adenylyltransferase: nadD (BSUW23_12720).
5. Deamino-NAD+ => NAD+. ATP + Deamino-NAD+ + Ammonia <=> AMP + Diphosphate + NAD+ (R00189, EC 6.3.1.5). Catalysed by NAD+ synthase: nadE (BSUW23_01600).

[Reaction sequence 9]
1. L-Valine <=> 3-Methyl-2-oxobutanoic acid. L-Valine + 2-Oxoglutarate <=> 3-Methyl-2-oxobutanoic acid + L-Glutamate (R01214, EC 2.6.1.42). Catalysed by branched-chain amino acid aminotransferase: ilvE (BSUW23_01215), ilvK (BSUW23_19115).
2. 3-Methyl-2-oxobutanoic acid => 2-Dehydropantoate. 5,10-Methylenetetrahydrofolate + 3-Methyl-2-oxobutanoic acid + H2O <=> Tetrahydrofolate + 2-Dehydropantoate (R01226, EC 2.1.2.11). Catalysed by 3-methyl-2-oxobutanoate hydroxymethyltransferase: panB (BSUW23_11000).
3. 2-Dehydropantoate => (R)-Pantoate. (R)-Pantoate + NADP+ <=> 2-Dehydropantoate + NADPH + H+ (R02472, EC 1.1.1.169). Catalysed by 2-dehydropantoate 2-reductase: panE (BSUW23_07425), ylbQ (BSUW23_07780).
4. New starting compound: L-Aspartate => beta-Alanine. L-Aspartate <=> beta-Alanine + CO2 (R00489, EC 4.1.1.11). Catalysed by aspartate 1-decarboxylase: panD (BSUW23_10990).
5. (R)-Pantoate + beta-Alanine => Pantothenate. ATP + (R)-Pantoate + beta-Alanine <=> AMP + Diphosphate + Pantothenate (R02473, EC 6.3.2.1). Catalysed by pantoate--beta-alanine ligase: panC (BSUW23_10995).

[Reaction sequence 10]
1. Pantothenate => D-4'-Phosphopantothenate. ATP + Pantothenate <=> ADP + D-4'-Phosphopantothenate (R03018, EC 2.7.1.33). Catalysed by type I pantothenate kinase: coaA (BSUW23_11720); type III pantothenate kinase: coaX (BSUW23_00360).
2. D-4'-Phosphopantothenate => (R)-4'-Phosphopantothenoyl-L-cysteine. CTP + D-4'-Phosphopantothenate + L-Cysteine <=> CMP + Diphosphate + (R)-4'-Phosphopantothenoyl-L-cysteine (R04231, EC 6.3.2.5). Catalysed by phosphopantothenoylcysteine decarboxylase / phosphopantothenate---cysteine ligase: coaBC (BSUW23_08080).
3. (R)-4'-Phosphopantothenoyl-L-cysteine => Pantetheine 4'-phosphate. (R)-4'-Phosphopantothenoyl-L-cysteine <=> Pantetheine 4'-phosphate + CO2 (R03269, EC 4.1.1.36). Catalysed by phosphopantothenoylcysteine decarboxylase / phosphopantothenate---cysteine ligase: coaBC.
4. Pantetheine 4'-phosphate => Dephospho-CoA. ATP + Pantetheine 4'-phosphate <=> Diphosphate + Dephospho-CoA (R03035, EC 2.7.7.3). Catalysed by pantetheine-phosphate adenylyltransferase: coaD (BSUW23_07735).
5. Dephospho-CoA => CoA. ATP + Dephospho-CoA <=> ADP + CoA (R00130, EC 2.7.1.24). Catalysed by dephospho-CoA kinase: coaE (BSUW23_14125).

[Reaction sequence 11 (genes listed for only part of it)]
1. Pimeloyl-[acyl-carrier protein] => 8-Amino-7-oxononanoate. Pimeloyl-[acyl-carrier protein] + L-Alanine <=> 8-Amino-7-oxononanoate + Acyl-carrier protein + CO2 (R10124, EC 2.3.1.47). Catalysed by 8-amino-7-oxononanoate synthase: bioF (BSUW23_14640).
2. New starting compound: Pimeloyl-CoA => 8-Amino-7-oxononanoate. Pimeloyl-CoA + L-Alanine <=> 8-Amino-7-oxononanoate + CoA + CO2 (R03210, EC 2.3.1.47). Catalysed by 8-amino-7-oxononanoate synthase: bioF.
3. 8-Amino-7-oxononanoate => 7,8-Diaminononanoate. Reaction R03231. No gene is listed for this step.
- Alternative to step 3: 8-Amino-7-oxononanoate => 7,8-Diaminononanoate. L-Lysine + 8-Amino-7-oxononanoate <=> L-2-Aminoadipate 6-semialdehyde + 7,8-Diaminononanoate (R10699, EC 2.6.1.105). Catalysed by lysine---8-amino-7-oxononanoate aminotransferase: bioK (BSUW23_14645).
4. 7,8-Diaminononanoate => Dethiobiotin. ATP + 7,8-Diaminononanoate + CO2 <=> ADP + Orthophosphate + Dethiobiotin (R03182, EC 6.3.3.3). Catalysed by dethiobiotin synthetase: bioD (BSUW23_14635).
5. Dethiobiotin => Biotin. Dethiobiotin + Sulfur donor + 2 S-Adenosyl-L-methionine + 2 e- + 2 H+ <=> Biotin + 2 L-Methionine + 2 5'-Deoxyadenosine (R01078, EC 2.8.1.6). Catalysed by biotin synthase: bioB (BSUW23_14630).

[Reaction sequence 12]
1. GTP => (8S)-3',8-Cyclo-7,8-dihydroguanosine 5'-triphosphate. GTP + S-Adenosyl-L-methionine + Reduced acceptor <=> (8S)-3',8-Cyclo-7,8-dihydroguanosine 5'-triphosphate + 5'-Deoxyadenosine + L-Methionine + Acceptor (R09394, EC 4.1.99.22). Catalysed by GTP 3',8-cyclase: moaA (BSUW23_18105).
2. (8S)-3',8-Cyclo-7,8-dihydroguanosine 5'-triphosphate => Precursor Z. (8S)-3',8-Cyclo-7,8-dihydroguanosine 5'-triphosphate + H2O <=> Precursor Z + Diphosphate (R11372, EC 4.6.1.17). Catalysed by cyclic pyranopterin monophosphate synthase: moaC (BSUW23_03050).
3. Precursor Z => Molybdopterin. Precursor Z + 2 Thiocarboxy-[sulfur-carrier protein] <=> Molybdopterin + 2 Sulfur-carrier protein (R09395, EC 2.8.1.12). Catalysed by molybdopterin synthase catalytic subunit: moaE (BSUW23_07345).

The pathway described above: Biosynthesis of cofactors - Bacillus subtilis subsp. spizizenii W23
KEGG pathway bss01240
Class: Pathway map
